Purine nucleotide metabolism (phosphotransfer and nucleotide modification) in Arabidopsis thaliana
Subsystem of ArabidopsisJuvenileLeafModel (emilpaulitz/PCM), a genome-scale metabolic model of Arabidopsis thaliana. It holds 10 reactions.

1. RXN0-746
   reduced flavodoxin + GTP + 2 H+ <=> H2O + an oxidized flavodoxin + dGTP  (vacuole)

2. RXN0-746
   2 H+ + reduced flavodoxin + GTP <=> dGTP + H2O + an oxidized flavodoxin  (plastid)

3. RXN0-746
   reduced flavodoxin + 2 H+ + GTP <=> dGTP + H2O + an oxidized flavodoxin  (mitochondrion)

4. RXN0-746
   reduced flavodoxin + GTP + 2 H+ <=> H2O + an oxidized flavodoxin + dGTP  (cytoplasm)

5. RXN0-747
   ADP + 2 H+ + reduced NrdH glutaredoxin-like protein <=> dADP + H2O + an oxidized NrdH glutaredoxin-like protein  (vacuole)

6. RXN0-747
   2 H+ + ADP + reduced NrdH glutaredoxin-like protein <=> H2O + dADP + an oxidized NrdH glutaredoxin-like protein  (plastid)

7. RXN0-748
   GDP + 2 H+ + reduced NrdH glutaredoxin-like protein <=> H2O + dGDP + an oxidized NrdH glutaredoxin-like protein  (plastid)

8. RXN0-747
   ADP + reduced NrdH glutaredoxin-like protein + 2 H+ <=> an oxidized NrdH glutaredoxin-like protein + dADP + H2O  (mitochondrion)

9. RXN0-748
   reduced NrdH glutaredoxin-like protein + GDP + 2 H+ <=> dGDP + H2O + an oxidized NrdH glutaredoxin-like protein  (cytoplasm)

10. RXN0-745
   reduced flavodoxin + ATP + 2 H+ => H2O + an oxidized flavodoxin + dATP  (vacuole)